# Cardiolipin Biosynthesis CL(18:1(9Z)/20:5(5Z,8Z,11Z,14Z,17Z)/22:5(7Z,10Z,13Z,16Z,19Z)/18:0) (PW217579)

Organism: Homo sapiens
Category: Metabolic

## Description
Cardiolipin (CL) is an important component of the inner mitochondrial membrane where it constitutes about 20% of the total lipid composition. It is essential for the optimal function of numerous enzymes that are involved in mitochondrial energy metabolism (Wikipedia). Cardiolipin biosynthesis occurs mainly in the mitochondria, but there also exists an alternative synthesis route for CDP-diacylglycerol that takes place in the endoplasmic reticulum. This second route may supplement this pathway. All membrane-localized enzymes are coloured dark green in the image. First, dihydroxyacetone phosphate (or glycerone phosphate) from glycolysis is used by the cytosolic enzyme glycerol-3-phosphate dehydrogenase [NAD(+)] to synthesize sn-glycerol 3-phosphate. Second, the mitochondrial outer membrane enzyme glycerol-3-phosphate acyltransferase esterifies an acyl-group to the sn-1 position of sn-glycerol 3-phosphate to form 1-acyl-sn-glycerol 3-phosphate (lysophosphatidic acid or LPA). Third, the enzyme 1-acyl-sn-glycerol-3-phosphate acyltransferase converts LPA into phosphatidic acid (PA or 1,2-diacyl-sn-glycerol 3-phosphate) by esterifying an acyl-group to the sn-2 position of the glycerol backbone. PA is then transferred to the inner mitochondrial membrane to continue cardiolipin synthesis. Fourth, magnesium-dependent phosphatidate cytidylyltransferase catalyzes the conversion of PA into CDP-diacylglycerol. Fifth, CDP-diacylglycerol--glycerol-3-phosphate 3-phosphatidyltransferase synthesizes phosphatidylglycerophosphate (PGP). Sixth, phosphatidylglycerophosphatase and protein-tyrosine phosphatase dephosphorylates PGP to form phosphatidylglycerol (PG). Last, cardiolipin synthase catalyzes the synthesis of cardiolipin by transferring a phosphatidyl group from a second CDP-diacylglycerol to PG. It requires a divalent metal cation cofactor.

## Reactions among these elements
1. Dihydroxyacetone phosphate + NADH => Glycerol 3-phosphate + NAD; catalysed by Glycerol-3-phosphate dehydrogenase [NAD(+)], cytoplasmic (GPD1)
2. CDP-DG(18:1(9Z)/20:5(5Z,8Z,11Z,14Z,17Z)) + Glycerol 3-phosphate => PGP(18:1(9Z)/20:5(5Z,8Z,11Z,14Z,17Z)) + Cytidine monophosphate; catalysed by CDP-diacylglycerol--glycerol-3-phosphate 3-phosphatidyltransferase, mitochondrial
3. Oleoyl-CoA + Glycerol 3-phosphate => Coenzyme A + LysoPA(18:1(9Z)/0:0); catalysed by Glycerol-3-phosphate acyltransferase (GPAM), glycerol-3-phosphate acyltransferase
4. LysoPA(18:1(9Z)/0:0) + Eicosapentaenoyl-CoA => Coenzyme A + PA(18:1(9Z)/20:5(5Z,8Z,11Z,14Z,17Z)); catalysed by 1-Acyl-sn-glycerol-3-phosphate acyltransferase epsilon

## Proteins
Glycerol-3-phosphate dehydrogenase [NAD(+)], cytoplasmic (GPD1, P21695); 1-Acyl-sn-glycerol-3-phosphate acyltransferase epsilon (AGPAT5, Q9NUQ2); Phosphatidate cytidylyltransferase 2 (CDS2, O95674); CDP-diacylglycerol--glycerol-3-phosphate 3-phosphatidyltransferase, mitochondrial (PGS1, Q32NB8); Phosphatidylglycerophosphatase and protein-tyrosine phosphatase 1 (PTPMT1, Q8WUK0); Cardiolipin synthase (CRLS1, Q9UJA2); Glycerol-3-phosphate acyltransferase

## Genes in the diagram
GPAM

## Metabolites
CDP-DG(18:1(9Z)/20:5(5Z,8Z,11Z,14Z,17Z)); CDP-DG(22:5(7Z,10Z,13Z,16Z,19Z)/18:0); Coenzyme A; Cytidine monophosphate; Cytidine triphosphate; Dihydroxyacetone phosphate; Eicosapentaenoyl-CoA; Glycerol 3-phosphate; Hydrogen Ion; LysoPA(18:1(9Z)/0:0); NAD; NADH; Oleoyl-CoA; PA(18:1(9Z)/20:5(5Z,8Z,11Z,14Z,17Z)); PG(16:0/16:0); PGP(18:1(9Z)/20:5(5Z,8Z,11Z,14Z,17Z)); Phosphate; Pyrophosphate; Water

## References
PMID 16678169, PMID 21173190, PMID 22409430, PMID 18238778, PMID 16460752